RNA degradation - Polaromonas sp. SP1
KEGG pathway pos03018
Organism: Polaromonas sp. SP1 (Prokaryotes > Bacteria > Betaproteobacteria > Polaromonas)
Projected from a reference pathway through KEGG orthologs, so not all of it need apply to this organism.
Class: Genetic Information Processing > Folding, sorting and degradation

The correct processing, quality control and turnover of cellular RNA molecules are critical to many aspects in the expression of genetic information. In eukaryotes, two major pathways of mRNA decay exist and both pathways are initiated by poly(A) shortening of the mRNA. In the 5' to 3' pathway, this is followed by decapping which then permits the 5' to 3' exonucleolytic degradation of transcripts. In the 3' to 5' pathway, the exosome, a large multisubunit complex, plays a key role. The exosome exists in archaeal cells, too. In bacteria, endoribonuclease E, a key enzyme involved in RNA decay and processing, organizes a protein complex called degradosome. RNase E or R interacts with the phosphate-dependent exoribonuclease polynucleotide phosphorylase, DEAD-box helicases, and additional factors in the RNA-degrading complex.

[Genes]
  DT070_10505: RNA pyrophosphohydrolase [K08311; EC 3.6.1.-]
  DT070_12090: S1 RNA-binding domain-containing protein [K08300; EC 3.1.26.12]
  DT070_14145: phosphopyruvate hydratase [K01689; EC 4.2.1.11]
  pnp (DT070_13735): polyribonucleotide nucleotidyltransferase [K00962; EC 2.7.7.8]
  DT070_01050: ATP-dependent helicase [K11927; EC 5.6.2.7]
  DT070_16035: ATP-dependent helicase [K11927; EC 5.6.2.7]
  rnr (DT070_18610): ribonuclease R [K12573; EC 3.1.13.1]
  recQ (DT070_06135): DNA helicase RecQ [K03654; EC 5.6.2.4]
  rho (DT070_15520): transcription termination factor Rho [K03628]
  DT070_14425: molecular chaperone DnaK [K04043]
  groL (DT070_10115): chaperonin GroEL [K04077; EC 5.6.1.7]
  DT070_18030: RNA chaperone Hfq [K03666]
  ppk1 (DT070_15430): polyphosphate kinase 1 [K00937; EC 2.7.4.1]
  ppk2 (DT070_13025): polyphosphate kinase 2 [K22468; EC 2.7.4.34]
  pcnB (DT070_12615): polynucleotide adenylyltransferase PcnB [K00970; EC 2.7.7.19]
